Pantothenate and CoA biosynthesis in Campylobacter jejuni subsp. jejuni NCTC 11168 = ATCC 700819
Subsystem of Campylobacter jejuni subsp. jejuni NCTC 11168 (ModelSEED/ProjectNotebooks), a genome-scale metabolic model of Campylobacter jejuni subsp. jejuni NCTC 11168 = ATCC 700819. It holds 12 reactions and 9 genes.
The model file names no subsystems; reactions are grouped by the subsystem or pathway that their identifiers have in BiGG, VMH, KEGG or MetaCyc, so a group may be only a fragment of its pathway.

- PAN + ATP ⇌ 4-phosphopantothenate + ADP in the cytosol. ATP:pantothenate 4'-phosphotransferase (EC 2.7.1.33), encoded by peg_362.
- 4-phosphopantothenate + ATP + L-Cysteine → PPi + (R)-4'-Phosphopantothenoyl-L-cysteine + AMP in the cytosol. (R)-4'-Phosphopantothenate:L-cysteine ligase (EC 6.3.2.5, 6.3.2.51), encoded by peg_761.
- H+ + (R)-4'-Phosphopantothenoyl-L-cysteine → Phosphopantetheine + CO2 in the cytosol. N-[(R)-4'-Phosphopantothenoyl]-L-cysteine carboxy-lyase (EC 4.1.1.36), encoded by peg_761.
- H2O + ACP ⇌ Phosphopantetheine + apo-ACP in the cytosol. [Acyl-carrier-protein] 4'-pantetheine-phosphohydrolase (EC 3.1.4.14), encoded by GAP.
- Phosphopantetheine + ATP ⇌ PPi + Dephospho-CoA in the cytosol. ATP:pantetheine-4'-phosphate adenylyltransferase (EC 2.7.7.3), encoded by peg_706.
- Dephospho-CoA + ATP → CoA + ADP in the cytosol. ATP:dephospho-CoA 3'-phosphotransferase (EC 2.7.1.24), encoded by peg_1439.
- CoA + apo-ACP ⇌ Adenosine 3-5-bisphosphate + ACP in the cytosol. CoA:apo-[acyl-carrier-protein] pantetheinephosphotransferase (EC 2.7.8.-, 2.7.8.7), encoded by peg_1328.
- 4-phosphopantothenate + L-Cysteine + CTP → PPi + CMP + (R)-4'-Phosphopantothenoyl-L-cysteine in the cytosol. phosphopantothenate-cysteine ligase (EC 6.3.2.5), encoded by peg_761.
- ALCTT + H+ + NADPH ⇌ NADP + 2,3-Dihydroxy-isovalerate in the cytosol. 2,3-Dihydroxy-3-methylbutanoate:NADP+ oxidoreductase (isomerizing) (EC 1.1.1.86), encoded by peg_593.
- 2,3-Dihydroxy-isovalerate → H2O + 3-Methyl-2-oxobutanoate in the cytosol. 2,3-Dihydroxy-3-methylbutanoate hydro-lyase (EC 4.2.1.9), encoded by peg_13.
- 5-10-Methylenetetrahydrofolate + H2O + 3-Methyl-2-oxobutanoate ⇌ Tetrahydrofolate + 2-Dehydropantoate in the cytosol. 5,10-Methylenetetrahydrofolate:3-methyl-2-oxobutanoate (EC 2.1.2.11), encoded by peg_267.
- NADP + Pantoate ⇌ H+ + NADPH + 2-Dehydropantoate in the cytosol. (R)-Pantoate:NADP+ 2-oxidoreductase (EC 1.1.1.169), encoded by peg_593.

Genes: GAP, peg_1328, peg_267, peg_362, peg_761, peg_1439, peg_706, peg_593, peg_13